Cardiolipin Biosynthesis CL(16:0/18:0/19:0/a-25:0) (SMP0238115)

Organism: Homo sapiens
Category: Metabolite Pathway / Metabolic

Reactions among these elements:
1. Dihydroxyacetone phosphate + NADH => Glycerol 3-phosphate + NAD; catalyst: Glycerol-3-phosphate dehydrogenase [NAD(+)], cytoplasmic (GPD1)
2. LysoPA(16:0/0:0) + Stearoyl-CoA => PA(16:0/18:0) + Coenzyme A; catalyst: 1-Acyl-sn-glycerol-3-phosphate acyltransferase epsilon (AGPAT5)
3. Cytidine triphosphate + PA(16:0/18:0) => Pyrophosphate + CDP-DG(16:0/18:0); catalyst: Phosphatidate cytidylyltransferase 2 (CDS2)
4. CDP-DG(16:0/18:0) + Glycerol 3-phosphate => PGP(16:0/18:0) + Cytidine monophosphate; catalyst: CDP-diacylglycerol--glycerol-3-phosphate 3-phosphatidyltransferase, mitochondrial (PGS1)

Proteins:
Glycerol-3-phosphate dehydrogenase [NAD(+)], cytoplasmic (GPD1, P21695); 1-Acyl-sn-glycerol-3-phosphate acyltransferase epsilon (AGPAT5, Q9NUQ2); Phosphatidate cytidylyltransferase 2 (CDS2, O95674); CDP-diacylglycerol--glycerol-3-phosphate 3-phosphatidyltransferase, mitochondrial (PGS1, Q32NB8); Phosphatidylglycerophosphatase and protein-tyrosine phosphatase 1 (PTPMT1, Q8WUK0); Cardiolipin synthase (CRLS1, Q9UJA2); Glycerol-3-phosphate acyltransferase

Genes in the diagram:
GPAM

Metabolites:
CDP-DG(16:0/18:0); Coenzyme A; Cytidine monophosphate; Cytidine triphosphate; Dihydroxyacetone phosphate; Glycerol 3-phosphate; Hydrogen Ion; LysoPA(16:0/0:0); NAD; NADH; PA(16:0/18:0); PG(16:0/16:0); PGP(16:0/18:0); Phosphate; Pyrophosphate; Stearoyl-CoA; Water

Summary:
Cardiolipin (CL) is an important component of the inner mitochondrial membrane where it constitutes about 20% of the total lipid composition. It is essential for the optimal function of numerous enzymes that are involved in mitochondrial energy metabolism (Wikipedia). Cardiolipin biosynthesis occurs mainly in the mitochondria, but there also exists an alternative synthesis route for CDP-diacylglycerol that takes place in the endoplasmic reticulum. This second route may supplement this pathway. All membrane-localized enzymes are coloured dark green in the image. First, dihydroxyacetone phosphate (or glycerone phosphate) from glycolysis is used by the cytosolic enzyme glycerol-3-phosphate dehydrogenase [NAD(+)] to synthesize sn-glycerol 3-phosphate. Second, the mitochondrial outer membrane enzyme glycerol-3-phosphate acyltransferase esterifies an acyl-group to the sn-1 position of sn-glycerol 3-phosphate to form 1-acyl-sn-glycerol 3-phosphate (lysophosphatidic acid or LPA). Third, the enzyme 1-acyl-sn-glycerol-3-phosphate acyltransferase converts LPA into phosphatidic acid (PA or 1,2-diacyl-sn-glycerol 3-phosphate) by esterifying an acyl-group to the sn-2 position of the glycerol backbone. PA is then transferred to the inner mitochondrial membrane to continue cardiolipin synthesis. Fourth, magnesium-dependent phosphatidate cytidylyltransferase catalyzes the conversion of PA into CDP-diacylglycerol. Fifth, CDP-diacylglycerol--glycerol-3-phosphate 3-phosphatidyltransferase synthesizes phosphatidylglycerophosphate (PGP). Sixth, phosphatidylglycerophosphatase and protein-tyrosine phosphatase dephosphorylates PGP to form phosphatidylglycerol (PG). Last, cardiolipin synthase catalyzes the synthesis of cardiolipin by transferring a phosphatidyl group from a second CDP-diacylglycerol to PG. It requires a divalent metal cation cofactor.

References:
PMID 16678169, PMID 21173190, PMID 22409430, PMID 18238778, PMID 16460752, PMID 24549054, PMID 7772607, PMID 14702039, PMID 17974005